Biotin metabolism in Streptococcus sobrinus
Subsystem of 1310.5 (emmamglass/ProbioticsAndWomensHealth), a genome-scale metabolic model of Streptococcus sobrinus. It holds 3 reactions and 2 genes.
The model file names no subsystems; reactions are grouped by the subsystem or pathway that their identifiers have in BiGG, VMH, KEGG or MetaCyc, so a group may be only a fragment of its pathway.
Gene identifiers with a prefix, such as ssob:DK181_04590, appear to be sequence matches in KEGG and can belong to other species.

1. Biotin:CoA ligase (AMP-forming), EC 6.2.1.11, 6.3.4.10, 6.3.4.11
   BIOT + ATP => Biotinyl-5-AMP + PPi  (cytosol)
   Genes: ssob:DK181_04590

2. Biotinyl-5'-AMP:apo-[carboxylase] ligase (AMP-forming), EC 6.3.4.10, 6.3.4.11, 6.3.4.15
   Apo-[carboxylase] + Biotinyl-5-AMP <=> Holo-[carboxylase] + AMP + 2 H+  (cytosol)
   Genes: ssob:DK181_04590

3. 7,8-Diaminononanoate:carbon-dioxide cyclo-ligase, EC 6.3.3.3
   7-8-Diaminononanoate + ATP + CO2 => Dethiobiotin + ADP + Phosphate + 3 H+  (cytosol)
   Genes: sgl:SG1466

Genes: ssob:DK181_04590, sgl:SG1466